SRR9275018.asm1 (Gibbons-Lab/2021_microbiome_course_data): Thiamine metabolism
Organism: an organism or community that the file does not name
4 reactions and 2 genes.
The model file names no subsystems; reactions are grouped by the subsystem or pathway that their identifiers have in BiGG, VMH, KEGG or MetaCyc, so a group may be only a fragment of its pathway.

reaction | equation | compartment | EC | gene rule | PMID
4 amino 5 hydroxymethyl 2 methylpyrimidine synthetase | 5-amino-1-(5-phospho-D-ribosyl)imidazole + 2 H+ => 4-Amino-5-hydroxymethyl-2-methylpyrimidine + Glycolaldehyde + Phosphate | cytosol | - | k141_10_14 | -
Thiamin phosphatase | H2O + Thiamin monophosphate => Phosphate + Thiamin | cytosol | 3.1.3.2 | - | -
Thiaminase | H2O + Thiamin => 4-Amino-5-hydroxymethyl-2-methylpyrimidine + 4-Methyl-5-(2-hydroxyethyl)-thiazole + H+ | cytosol | 3.5.99.2 | - | -
Thiazole synthesis from xylulose | L-Cysteine + 1-deoxy-D-xylulose + Oxidized ferredoxin + L-Tyrosine => 4-Hydroxy-benzyl alcohol + 4-Methyl-5-(2-hydroxyethyl)-thiazole + CO2 + Reduced ferredoxin + H2O + 2 H+ + Ammonium + Pyruvate | cytosol | - | k141_39_97 | -